Pathway: Citrate cycle (TCA cycle) - Xanthomonas citri pv. fuscans
KEGG pathway xfu00020
Organism: Xanthomonas citri pv. fuscans (Prokaryotes > Bacteria > other Gammaproteobacteria > Xanthomonas)
Projected from a reference pathway through KEGG orthologs, so not all of it need apply to this organism.
Class: Metabolism > Carbohydrate metabolism

The citrate cycle (TCA cycle, Krebs cycle) is an important aerobic pathway for the final steps of the oxidation of carbohydrates and fatty acids. The cycle starts with acetyl-CoA, the activated form of acetate, derived from glycolysis and pyruvate oxidation for carbohydrates and from beta oxidation of fatty acids. The two-carbon acetyl group in acetyl-CoA is transferred to the four-carbon compound of oxaloacetate to form the six-carbon compound of citrate. In a series of reactions two carbons in citrate are oxidized to CO2 and the reaction pathway supplies NADH for use in the oxidative phosphorylation and other metabolic processes. The pathway also supplies important precursor metabolites including 2-oxoglutarate. At the end of the cycle the remaining four-carbon part is transformed back to oxaloacetate. According to the genome sequence data, many organisms seem to lack genes for the full cycle, but contain genes for specific segments.

Citrate cycle (TCA cycle, Krebs cycle) (module M00009, complete in this genome)
1. Acetyl-CoA + Oxaloacetate <=> Citrate. Citrate + CoA <=> Acetyl-CoA + H2O + Oxaloacetate (R00351, EC 2.3.3.1, 2.3.3.5). Catalysed by citrate synthase: gltA (XFF4834R_chr12630); 2-methylcitrate synthase: prpC (XFF4834R_chr11320).
2. Citrate <=> Isocitrate. Citrate <=> cis-Aconitate + H2O (R01325, EC 4.2.1.3). Catalysed by aconitate hydratase 2 / 2-methylisocitrate dehydratase: acnB (XFF4834R_chr20260); aconitate hydratase A / 2-methylisocitrate dehydratase: rpfA (XFF4834R_chr20230). Then: Isocitrate <=> cis-Aconitate + H2O (R01900, EC 4.2.1.3). Catalysed by aconitate hydratase 2 / 2-methylisocitrate dehydratase: acnB; aconitate hydratase A / 2-methylisocitrate dehydratase: rpfA. Alternatively: Citrate <=> Isocitrate (R01324, EC 4.2.1.3). Catalysed by aconitate hydratase 2 / 2-methylisocitrate dehydratase: acnB; aconitate hydratase A / 2-methylisocitrate dehydratase: rpfA.
3. Isocitrate => 2-Oxoglutarate. Isocitrate + NADP+ <=> Oxalosuccinate + NADPH + H+ (R01899, EC 1.1.1.42). Catalysed by isocitrate dehydrogenase: XFF4834R_chr37300. Then: Oxalosuccinate <=> 2-Oxoglutarate + CO2 (R00268, EC 1.1.1.42). Catalysed by isocitrate dehydrogenase: XFF4834R_chr37300. Alternatively: Isocitrate + NADP+ <=> 2-Oxoglutarate + CO2 + NADPH + H+ (R00267, EC 1.1.1.42). Catalysed by isocitrate dehydrogenase: XFF4834R_chr37300. Alternatively: Isocitrate + NAD+ <=> 2-Oxoglutarate + CO2 + NADH + H+ (R00709, EC 1.1.1.41). Catalysed by isocitrate dehydrogenase (NAD+): XFF4834R_chr10500.
4. 2-Oxoglutarate + Enzyme N6-(lipoyl)lysine => [Dihydrolipoyllysine-residue succinyltransferase] S-succinyldihydrolipoyllysine. 2-Oxoglutarate + Thiamin diphosphate <=> 3-Carboxy-1-hydroxypropyl-ThPP + CO2 (R00621, EC 1.2.4.2). Catalysed by 2-oxoglutarate dehydrogenase E1 component: sucA (XFF4834R_chr29800). Then: 3-Carboxy-1-hydroxypropyl-ThPP + Enzyme N6-(lipoyl)lysine <=> [Dihydrolipoyllysine-residue succinyltransferase] S-succinyldihydrolipoyllysine + Thiamin diphosphate (R03316, EC 1.2.4.2). Catalysed by 2-oxoglutarate dehydrogenase E1 component: sucA. Alternatively: 2-Oxoglutarate + Enzyme N6-(lipoyl)lysine <=> [Dihydrolipoyllysine-residue succinyltransferase] S-succinyldihydrolipoyllysine + CO2 (R01700, EC 1.2.4.2). Catalysed by 2-oxoglutarate dehydrogenase E1 component: sucA.
5. [Dihydrolipoyllysine-residue succinyltransferase] S-succinyldihydrolipoyllysine <=> Succinyl-CoA + Enzyme N6-(dihydrolipoyl)lysine. Succinyl-CoA + Enzyme N6-(dihydrolipoyl)lysine <=> CoA + [Dihydrolipoyllysine-residue succinyltransferase] S-succinyldihydrolipoyllysine (R02570, EC 2.3.1.61). Catalysed by 2-oxoglutarate dehydrogenase E2 component (dihydrolipoamide succinyltransferase): sucB (XFF4834R_chr29810).
6. Enzyme N6-(dihydrolipoyl)lysine <=> Enzyme N6-(lipoyl)lysine. Enzyme N6-(dihydrolipoyl)lysine + NAD+ <=> Enzyme N6-(lipoyl)lysine + NADH + H+ (R07618, EC 1.8.1.4). Catalysed by dihydrolipoyl dehydrogenase: XFF4834R_chr29820, lpdA (XFF4834R_chr35550).
7. Succinyl-CoA <=> Succinate. ATP + Succinate + CoA <=> ADP + Orthophosphate + Succinyl-CoA (R00405, EC 6.2.1.5). Catalysed by succinyl-CoA synthetase alpha subunit: sucD (XFF4834R_chr14050); succinyl-CoA synthetase beta subunit: sucC (XFF4834R_chr14040).
8. Succinate <=> Fumarate. Quinone + Succinate <=> Hydroquinone + Fumarate (R02164, EC 1.3.5.1). Catalysed by succinate dehydrogenase flavoprotein subunit: sdhA (XFF4834R_chr21820); succinate dehydrogenase iron-sulfur subunit: sdhB (XFF4834R_chr21840); succinate dehydrogenase cytochrome b subunit: sdhC (XFF4834R_chr21800); succinate dehydrogenase membrane anchor subunit: XFF4834R_chr21810.
9. Fumarate <=> (S)-Malate. (S)-Malate <=> Fumarate + H2O (R01082, EC 4.2.1.2). Catalysed by fumarate hydratase, class I: fumA (XFF4834R_chr30380); fumarate hydratase, class II: fumC (XFF4834R_chr29720).
10. (S)-Malate <=> Oxaloacetate. (S)-Malate + NAD+ <=> Oxaloacetate + NADH + H+ (R00342, EC 1.1.1.37). Catalysed by malate dehydrogenase: XFF4834R_chr10120.

Pyruvate oxidation, pyruvate => acetyl-CoA (module M00307, complete in this genome)
1. Pyruvate + Thiamin diphosphate => 2-(alpha-Hydroxyethyl)thiamine diphosphate. Pyruvate + Thiamin diphosphate <=> 2-(alpha-Hydroxyethyl)thiamine diphosphate + CO2 (R00014, EC 1.2.4.1). Catalysed by pyruvate dehydrogenase E1 component: aceE (XFF4834R_chr05720).
2. 2-(alpha-Hydroxyethyl)thiamine diphosphate + Enzyme N6-(lipoyl)lysine <=> [Dihydrolipoyllysine-residue acetyltransferase] S-acetyldihydrolipoyllysine + Thiamin diphosphate (R03270, EC 1.2.4.1). Catalysed by pyruvate dehydrogenase E1 component: aceE.
3. [Dihydrolipoyllysine-residue acetyltransferase] S-acetyldihydrolipoyllysine <=> Acetyl-CoA + Enzyme N6-(dihydrolipoyl)lysine. Acetyl-CoA + Enzyme N6-(dihydrolipoyl)lysine <=> CoA + [Dihydrolipoyllysine-residue acetyltransferase] S-acetyldihydrolipoyllysine (R02569, EC 2.3.1.12). Catalysed by pyruvate dehydrogenase E2 component (dihydrolipoyllysine-residue acetyltransferase): aceF (XFF4834R_chr35570).
* Alternative to steps 1-3: Pyruvate => Acetyl-CoA. Pyruvate + CoA + NAD+ <=> Acetyl-CoA + CO2 + NADH + H+ (R00209, EC 1.2.1.104). Catalysed by pyruvate dehydrogenase E1 component: aceE; dihydrolipoyl dehydrogenase: XFF4834R_chr29820, lpdA; pyruvate dehydrogenase E2 component (dihydrolipoyllysine-residue acetyltransferase): aceF.
4. Enzyme N6-(dihydrolipoyl)lysine <=> Enzyme N6-(lipoyl)lysine. Reaction R07618 (XFF4834R_chr29820, lpdA), as in step 6 of module M00009.

Modules complete in this genome
* Citrate cycle, first carbon oxidation, oxaloacetate => 2-oxoglutarate (M00010)
* Citrate cycle, second carbon oxidation, 2-oxoglutarate => oxaloacetate (M00011)
* Citrate cycle (TCA cycle, Krebs cycle) (M00009)
* Pyruvate oxidation, pyruvate => acetyl-CoA (M00307)
* Methylcitrate cycle (M00982)
